A KEGG organism pathway
Organism: Rhodoferax ferrireducens (Prokaryotes > Bacteria > Betaproteobacteria > Rhodoferax)
Projected from a reference pathway through KEGG orthologs, so not all of it need apply to this organism.

[Reaction sequence 1]
(1) Pyruvate => (S)-2-Acetolactate. (S)-2-Acetolactate + CO2 <=> 2 Pyruvate (R00226, EC 2.2.1.6). Catalysed by acetolactate synthase I/II/III large subunit: Rfer_0882, Rfer_3322, Rfer_3509; acetolactate synthase I/III small subunit: Rfer_3323.
(2) (S)-2-Acetolactate <=> 3-Hydroxy-3-methyl-2-oxobutanoic acid (R05071, EC 1.1.1.86). Catalysed by ketol-acid reductoisomerase: Rfer_3324.
(3) 3-Hydroxy-3-methyl-2-oxobutanoic acid => (R)-2,3-Dihydroxy-3-methylbutanoate. (R)-2,3-Dihydroxy-3-methylbutanoate + NADP+ <=> 3-Hydroxy-3-methyl-2-oxobutanoic acid + NADPH + H+ (R04440, EC 1.1.1.86). Catalysed by ketol-acid reductoisomerase: Rfer_3324.
Alternative to steps 2-3: (S)-2-Acetolactate => (R)-2,3-Dihydroxy-3-methylbutanoate. (R)-2,3-Dihydroxy-3-methylbutanoate + NADP+ <=> (S)-2-Acetolactate + NADPH + H+ (R04439, EC 1.1.1.86). Catalysed by ketol-acid reductoisomerase: Rfer_3324.
(4) (R)-2,3-Dihydroxy-3-methylbutanoate => 3-Methyl-2-oxobutanoic acid. (R)-2,3-Dihydroxy-3-methylbutanoate <=> 3-Methyl-2-oxobutanoic acid + H2O (R04441, EC 4.2.1.9). Catalysed by dihydroxy-acid dehydratase: Rfer_1921.
(5) 3-Methyl-2-oxobutanoic acid <=> L-Valine. L-Valine + 2-Oxoglutarate <=> 3-Methyl-2-oxobutanoic acid + L-Glutamate (R01214, EC 2.6.1.42). Catalysed by branched-chain amino acid aminotransferase: Rfer_0506.
(6) New starting compound: 2-Oxobutanoate => (S)-2-Aceto-2-hydroxybutanoate. Pyruvate + 2-Oxobutanoate <=> (S)-2-Aceto-2-hydroxybutanoate + CO2 (R08648, EC 2.2.1.6). Catalysed by acetolactate synthase I/II/III large subunit: Rfer_0882, Rfer_3322, Rfer_3509; acetolactate synthase I/III small subunit: Rfer_3323.
(7) (S)-2-Aceto-2-hydroxybutanoate <=> (R)-3-Hydroxy-3-methyl-2-oxopentanoate (R05069, EC 1.1.1.86). Catalysed by ketol-acid reductoisomerase: Rfer_3324.
(8) (R)-3-Hydroxy-3-methyl-2-oxopentanoate => (R)-2,3-Dihydroxy-3-methylpentanoate. (R)-2,3-Dihydroxy-3-methylpentanoate + NADP+ <=> (R)-3-Hydroxy-3-methyl-2-oxopentanoate + NADPH + H+ (R05068, EC 1.1.1.86). Catalysed by ketol-acid reductoisomerase: Rfer_3324.
(9) (R)-2,3-Dihydroxy-3-methylpentanoate => (S)-3-Methyl-2-oxopentanoic acid. (R)-2,3-Dihydroxy-3-methylpentanoate <=> (S)-3-Methyl-2-oxopentanoic acid + H2O (R05070, EC 4.2.1.9). Catalysed by dihydroxy-acid dehydratase: Rfer_1921.
(10) (S)-3-Methyl-2-oxopentanoic acid <=> L-Isoleucine. L-Isoleucine + 2-Oxoglutarate <=> (S)-3-Methyl-2-oxopentanoic acid + L-Glutamate (R02199, EC 2.6.1.42). Catalysed by branched-chain amino acid aminotransferase: Rfer_0506.

[Reaction sequence 2]
(1) Oxaloacetate + Acetyl-CoA => Citrate. Citrate + CoA <=> Acetyl-CoA + H2O + Oxaloacetate (R00351, EC 2.3.3.1). Catalysed by citrate synthase: Rfer_1796.
(2) Citrate => Isocitrate. Citrate <=> cis-Aconitate + H2O (R01325, EC 4.2.1.3). Catalysed by aconitate hydratase: Rfer_2366; aconitate hydratase 2 / 2-methylisocitrate dehydratase: Rfer_1806. Then: Isocitrate <=> cis-Aconitate + H2O (R01900, EC 4.2.1.3). Catalysed by aconitate hydratase: Rfer_2366; aconitate hydratase 2 / 2-methylisocitrate dehydratase: Rfer_1806. Alternatively: Citrate <=> Isocitrate (R01324, EC 4.2.1.3). Catalysed by aconitate hydratase: Rfer_2366; aconitate hydratase 2 / 2-methylisocitrate dehydratase: Rfer_1806.
(3) Isocitrate => 2-Oxoglutarate. Isocitrate + NADP+ <=> Oxalosuccinate + NADPH + H+ (R01899, EC 1.1.1.42). Catalysed by isocitrate dehydrogenase: Rfer_2761. Then: Oxalosuccinate <=> 2-Oxoglutarate + CO2 (R00268, EC 1.1.1.42). Catalysed by isocitrate dehydrogenase: Rfer_2761. Alternatively: Isocitrate + NADP+ <=> 2-Oxoglutarate + CO2 + NADPH + H+ (R00267, EC 1.1.1.42). Catalysed by isocitrate dehydrogenase: Rfer_2761. Alternatively: Isocitrate + NAD+ <=> 2-Oxoglutarate + CO2 + NADH + H+ (R00709, EC 1.1.1.41). Catalysed by isocitrate dehydrogenase (NAD+): Rfer_2380, Rfer_2411.

[Reaction sequence 3]
(1) L-Glutamate => N-Acetyl-L-glutamate. Acetyl-CoA + L-Glutamate <=> CoA + N-Acetyl-L-glutamate (R00259, EC 2.3.1.1). Catalysed by glutamate N-acetyltransferase / amino-acid N-acetyltransferase: Rfer_2910; amino-acid N-acetyltransferase: Rfer_2105.
(2) N-Acetyl-L-glutamate => N-Acetyl-L-glutamate 5-phosphate. ATP + N-Acetyl-L-glutamate <=> ADP + N-Acetyl-L-glutamate 5-phosphate (R02649, EC 2.7.2.8). Catalysed by acetylglutamate kinase: Rfer_3524.
(3) N-Acetyl-L-glutamate 5-phosphate => N-Acetyl-L-glutamate 5-semialdehyde. N-Acetyl-L-glutamate 5-semialdehyde + Orthophosphate + NADP+ <=> N-Acetyl-L-glutamate 5-phosphate + NADPH + H+ (R03443, EC 1.2.1.38). Catalysed by N-acetyl-gamma-glutamyl-phosphate reductase: Rfer_3946.
(4) N-Acetyl-L-glutamate 5-semialdehyde => N-Acetylornithine. N-Acetylornithine + 2-Oxoglutarate <=> N-Acetyl-L-glutamate 5-semialdehyde + L-Glutamate (R02283, EC 2.6.1.11). Catalysed by acetylornithine/N-succinyldiaminopimelate aminotransferase: Rfer_2121.
(5) N-Acetylornithine => L-Ornithine. N-Acetylornithine + L-Glutamate <=> L-Ornithine + N-Acetyl-L-glutamate (R02282, EC 2.3.1.35). Catalysed by glutamate N-acetyltransferase / amino-acid N-acetyltransferase: Rfer_2910.

[Reaction sequence 4]
(1) 3-Methyl-2-oxobutanoic acid + Acetyl-CoA => alpha-Isopropylmalate. alpha-Isopropylmalate + CoA <=> Acetyl-CoA + 3-Methyl-2-oxobutanoic acid + H2O (R01213, EC 2.3.3.13). Catalysed by 2-isopropylmalate synthase: Rfer_2345.
(2) alpha-Isopropylmalate => (2R,3S)-3-Isopropylmalate. alpha-Isopropylmalate <=> 2-Isopropylmaleate + H2O (R03968, EC 4.2.1.33). Catalysed by 3-isopropylmalate/(R)-2-methylmalate dehydratase large subunit: Rfer_1795; 3-isopropylmalate/(R)-2-methylmalate dehydratase small subunit: Rfer_1794. Then: (2R,3S)-3-Isopropylmalate <=> 2-Isopropylmaleate + H2O (R04001, EC 4.2.1.33). Catalysed by 3-isopropylmalate/(R)-2-methylmalate dehydratase large subunit: Rfer_1795; 3-isopropylmalate/(R)-2-methylmalate dehydratase small subunit: Rfer_1794.
(3) (2R,3S)-3-Isopropylmalate => 4-Methyl-2-oxopentanoate. (2R,3S)-3-Isopropylmalate + NAD+ <=> (2S)-2-Isopropyl-3-oxosuccinate + NADH + H+ (R04426, EC 1.1.1.85). Catalysed by 3-isopropylmalate dehydrogenase: Rfer_1793. Then: 4-Methyl-2-oxopentanoate + CO2 <=> (2S)-2-Isopropyl-3-oxosuccinate (R01652). Non-enzymatic.

[Reaction sequence 5]
(1) Pyruvate + Thiamin diphosphate => 2-(alpha-Hydroxyethyl)thiamine diphosphate. Pyruvate + Thiamin diphosphate <=> 2-(alpha-Hydroxyethyl)thiamine diphosphate + CO2 (R00014, EC 1.2.4.1, 2.2.1.6). Catalysed by pyruvate dehydrogenase E1 component subunit alpha: Rfer_0387; pyruvate dehydrogenase E1 component subunit beta: Rfer_0386; pyruvate dehydrogenase E1 component: Rfer_2212, Rfer_3650; acetolactate synthase I/II/III large subunit: Rfer_0882, Rfer_3322, Rfer_3509; acetolactate synthase I/III small subunit: Rfer_3323.
(2) 2-(alpha-Hydroxyethyl)thiamine diphosphate + Enzyme N6-(lipoyl)lysine <=> [Dihydrolipoyllysine-residue acetyltransferase] S-acetyldihydrolipoyllysine + Thiamin diphosphate (R03270, EC 1.2.4.1). Catalysed by pyruvate dehydrogenase E1 component subunit alpha: Rfer_0387; pyruvate dehydrogenase E1 component subunit beta: Rfer_0386; pyruvate dehydrogenase E1 component: Rfer_2212, Rfer_3650.
(3) [Dihydrolipoyllysine-residue acetyltransferase] S-acetyldihydrolipoyllysine => Acetyl-CoA + Enzyme N6-(dihydrolipoyl)lysine. Acetyl-CoA + Enzyme N6-(dihydrolipoyl)lysine <=> CoA + [Dihydrolipoyllysine-residue acetyltransferase] S-acetyldihydrolipoyllysine (R02569, EC 2.3.1.12). Catalysed by pyruvate dehydrogenase E2 component (dihydrolipoyllysine-residue acetyltransferase): Rfer_0385, Rfer_2213.
Alternative to steps 1-3: Pyruvate => Acetyl-CoA. Pyruvate + CoA + NAD+ <=> Acetyl-CoA + CO2 + NADH + H+ (R00209, EC 1.2.1.104). Catalysed by pyruvate dehydrogenase E1 component subunit alpha: Rfer_0387; pyruvate dehydrogenase E1 component subunit beta: Rfer_0386; pyruvate dehydrogenase E1 component: Rfer_2212, Rfer_3650; dihydrolipoyl dehydrogenase: Rfer_0181, Rfer_2214, Rfer_2319; pyruvate dehydrogenase E2 component (dihydrolipoyllysine-residue acetyltransferase): Rfer_0385, Rfer_2213. Alternatively: 2 Reduced ferredoxin + Acetyl-CoA + CO2 + 2 H+ <=> 2 Oxidized ferredoxin + Pyruvate + CoA (R01196, EC 1.2.7.1, 1.2.7.11). Catalysed by pyruvate ferredoxin oxidoreductase alpha subunit: Rfer_2186; pyruvate ferredoxin oxidoreductase beta subunit: Rfer_2185; pyruvate ferredoxin oxidoreductase gamma subunit: Rfer_2187; 2-oxoglutarate/2-oxoacid ferredoxin oxidoreductase subunit alpha: Rfer_2799; 2-oxoglutarate/2-oxoacid ferredoxin oxidoreductase subunit beta: Rfer_2798; pyruvate-ferredoxin/flavodoxin oxidoreductase: Rfer_3209. Alternatively: Pyruvate + CoA + Oxidized flavodoxin <=> Acetyl-CoA + CO2 + Reduced flavodoxin (R10866, EC 1.2.8.1). Catalysed by pyruvate-ferredoxin/flavodoxin oxidoreductase: Rfer_3209.
(4) Enzyme N6-(dihydrolipoyl)lysine => Enzyme N6-(lipoyl)lysine. Enzyme N6-(dihydrolipoyl)lysine + NAD+ <=> Enzyme N6-(lipoyl)lysine + NADH + H+ (R07618, EC 1.8.1.4). Catalysed by dihydrolipoyl dehydrogenase: Rfer_0181, Rfer_2214, Rfer_2319.

[Reaction sequence 6 (genes listed for only part of it)]
(1) Pyruvate => (R)-2-Methylmalate. Reaction R07399. No gene is listed for this step.
(2) (R)-2-Methylmalate => 2-Methylmaleate. (R)-2-Methylmalate <=> 2-Methylmaleate + H2O (R03896, EC 4.2.1.35). Catalysed by 3-isopropylmalate/(R)-2-methylmalate dehydratase large subunit: Rfer_1795; 3-isopropylmalate/(R)-2-methylmalate dehydratase small subunit: Rfer_1794.
(3) 2-Methylmaleate => D-erythro-3-Methylmalate. 2-Methylmaleate + H2O <=> D-erythro-3-Methylmalate (R03898, EC 4.2.1.35). Catalysed by 3-isopropylmalate/(R)-2-methylmalate dehydratase large subunit: Rfer_1795; 3-isopropylmalate/(R)-2-methylmalate dehydratase small subunit: Rfer_1794.
(4) D-erythro-3-Methylmalate => 2-Oxobutanoate. 2-Oxobutanoate + CO2 + NADH + H+ <=> D-erythro-3-Methylmalate + NAD+ (R00994, EC 1.1.1.85). Catalysed by 3-isopropylmalate dehydrogenase: Rfer_1793.

[Further reactions]
L-Aspartate => 4-Phospho-L-aspartate. ATP + L-Aspartate <=> ADP + 4-Phospho-L-aspartate (R00480, EC 2.7.2.4). Catalysed by aspartate kinase: Rfer_1353.
4-Phospho-L-aspartate => L-Aspartate 4-semialdehyde. L-Aspartate 4-semialdehyde + Orthophosphate + NADP+ <=> 4-Phospho-L-aspartate + NADPH + H+ (R02291, EC 1.2.1.11). Catalysed by aspartate-semialdehyde dehydrogenase: Rfer_1792.
2-Oxoglutarate <=> L-Glutamate. L-Alanine + 2-Oxoglutarate <=> Pyruvate + L-Glutamate (R00258, EC 2.6.1.2). Catalysed by alanine-synthesizing transaminase: Rfer_1911.
Links 2-Oxoglutarate + L-Phenylalanine and L-Glutamate + Phenylpyruvate. L-Phenylalanine + 2-Oxoglutarate <=> Phenylpyruvate + L-Glutamate (R00694, EC 2.6.1.1). Catalysed by aspartate aminotransferase: Rfer_0881.
Links 2-Oxoglutarate + L-Tyrosine and L-Glutamate + 3-(4-Hydroxyphenyl)pyruvate. L-Tyrosine + 2-Oxoglutarate <=> 3-(4-Hydroxyphenyl)pyruvate + L-Glutamate (R00734, EC 2.6.1.1). Catalysed by aspartate aminotransferase: Rfer_0881.
2-Oxoglutarate => Succinyl-CoA. 2 Reduced ferredoxin + Succinyl-CoA + CO2 + 2 H+ <=> 2 Oxidized ferredoxin + 2-Oxoglutarate + CoA (R01197, EC 1.2.7.11, 1.2.7.3). Catalysed by 2-oxoglutarate/2-oxoacid ferredoxin oxidoreductase subunit alpha: Rfer_2799; 2-oxoglutarate/2-oxoacid ferredoxin oxidoreductase subunit beta: Rfer_2798.
2-Oxoglutarate => Succinyl-CoA. 2-Oxoglutarate + CoA + NAD+ <=> Succinyl-CoA + CO2 + NADH + H+ (R08549, EC 1.2.1.105). Catalysed by 2-oxoglutarate dehydrogenase E1 component: Rfer_2321; dihydrolipoyl dehydrogenase: Rfer_0181, Rfer_2214, Rfer_2319; 2-oxoglutarate dehydrogenase E2 component (dihydrolipoamide succinyltransferase): Rfer_2320.
2-Oxoadipate => Glutaryl-CoA. 2-Oxoadipate + CoA + NAD+ <=> Glutaryl-CoA + CO2 + NADH + H+ (R01933, EC 1.2.1.-). Catalysed by dihydrolipoyl dehydrogenase: Rfer_0181, Rfer_2214, Rfer_2319; 2-oxoglutarate dehydrogenase E2 component (dihydrolipoamide succinyltransferase): Rfer_2320.
2-Oxoadipate <=> L-2-Aminoadipate. L-2-Aminoadipate + 2-Oxoglutarate <=> 2-Oxoadipate + L-Glutamate (R01939, EC 2.6.1.39). Catalysed by 2-aminoadipate transaminase: Rfer_2606, Rfer_3729.
3-Methyl-2-oxobutanoic acid => 2-Methylpropanoyl-CoA. 3-Methyl-2-oxobutanoic acid + CoA + NAD+ <=> 2-Methylpropanoyl-CoA + CO2 + NADH + H+ (R01210, EC 1.2.1.25). Catalysed by 2-oxoisovalerate dehydrogenase E1 component subunit alpha: Rfer_3554; 2-oxoisovalerate dehydrogenase E1 component subunit beta: Rfer_3553; dihydrolipoyl dehydrogenase: Rfer_0181, Rfer_2214, Rfer_2319; 2-oxoisovalerate dehydrogenase E2 component (dihydrolipoyl transacylase): Rfer_3552.
2-Oxobutanoate => Propanoyl-CoA. 2 Oxidized ferredoxin + 2-Oxobutanoate + CoA <=> 2 Reduced ferredoxin + Propanoyl-CoA + CO2 + 2 H+ (R01199, EC 1.2.7.1). Catalysed by pyruvate ferredoxin oxidoreductase alpha subunit: Rfer_2186; pyruvate ferredoxin oxidoreductase beta subunit: Rfer_2185; pyruvate ferredoxin oxidoreductase gamma subunit: Rfer_2187.
2-Oxobutanoate <=> (S)-2-Aminobutanoate. (S)-2-Aminobutanoate + 2-Oxoglutarate <=> 2-Oxobutanoate + L-Glutamate (R10991, EC 2.6.1.42). Catalysed by branched-chain amino acid aminotransferase: Rfer_0506.
(S)-3-Methyl-2-oxopentanoic acid => (S)-2-Methylbutanoyl-CoA. (S)-3-Methyl-2-oxopentanoic acid + CoA + NAD+ <=> (S)-2-Methylbutanoyl-CoA + CO2 + NADH + H+ (R03171, EC 1.2.1.25). Catalysed by 2-oxoisovalerate dehydrogenase E1 component subunit alpha: Rfer_3554; 2-oxoisovalerate dehydrogenase E1 component subunit beta: Rfer_3553; dihydrolipoyl dehydrogenase: Rfer_0181, Rfer_2214, Rfer_2319; 2-oxoisovalerate dehydrogenase E2 component (dihydrolipoyl transacylase): Rfer_3552.
Oxaloacetate <=> L-Aspartate. L-Aspartate + 2-Oxoglutarate <=> Oxaloacetate + L-Glutamate (R00355, EC 2.6.1.1). Catalysed by aspartate aminotransferase: Rfer_0881.
alpha-Isopropylmalate => (2R,3S)-3-Isopropylmalate. (2R,3S)-3-Isopropylmalate <=> alpha-Isopropylmalate (R10170, EC 4.2.1.33). Catalysed by 3-isopropylmalate/(R)-2-methylmalate dehydratase large subunit: Rfer_1795; 3-isopropylmalate/(R)-2-methylmalate dehydratase small subunit: Rfer_1794.
(2R,3S)-3-Isopropylmalate => 4-Methyl-2-oxopentanoate. (2R,3S)-3-Isopropylmalate + NAD+ <=> 4-Methyl-2-oxopentanoate + CO2 + NADH + H+ (R10052, EC 1.1.1.85). Catalysed by 3-isopropylmalate dehydrogenase: Rfer_1793.
4-Methyl-2-oxopentanoate <=> L-Leucine. L-Leucine + 2-Oxoglutarate <=> 4-Methyl-2-oxopentanoate + L-Glutamate (R01090, EC 2.6.1.42). Catalysed by branched-chain amino acid aminotransferase: Rfer_0506.
4-Methyl-2-oxopentanoate => 3-Methylbutanoyl-CoA. 4-Methyl-2-oxopentanoate + CoA + NAD+ <=> 3-Methylbutanoyl-CoA + CO2 + NADH + H+ (R01651, EC 1.2.1.25). Catalysed by 2-oxoisovalerate dehydrogenase E1 component subunit alpha: Rfer_3554; 2-oxoisovalerate dehydrogenase E1 component subunit beta: Rfer_3553; dihydrolipoyl dehydrogenase: Rfer_0181, Rfer_2214, Rfer_2319; 2-oxoisovalerate dehydrogenase E2 component (dihydrolipoyl transacylase): Rfer_3552.
L-Alanine <=> Pyruvate. L-Alanine + Glyoxylate <=> Pyruvate + Glycine (R00369, EC 2.6.1.-). Catalysed by 2-aminoadipate transaminase: Rfer_2606, Rfer_3729.
2-(2'-Methylthio)ethylmalic acid <=> 3-(2'-Methylthio)ethylmalic acid (R08620, EC 4.2.1.170). Catalysed by 3-isopropylmalate/(R)-2-methylmalate dehydratase large subunit: Rfer_1795.
Links 2-Oxo-5-methylthiopentanoic acid and Homomethionine. 2-Oxo-5-methylthiopentanoic acid + L-Amino acid <=> Homomethionine + 2-Oxo acid (R08622, EC 2.6.1.-). Catalysed by branched-chain amino acid aminotransferase: Rfer_0506.
2-(3'-Methylthio)propylmalic acid <=> 3-(3'-Methylthio)propylmalic acid (R08624, EC 4.2.1.170). Catalysed by 3-isopropylmalate/(R)-2-methylmalate dehydratase large subunit: Rfer_1795.
Links 2-Oxo-6-methylthiohexanoic acid and Dihomomethionine. 2-Oxo-6-methylthiohexanoic acid + L-Amino acid <=> Dihomomethionine + 2-Oxo acid (R08626, EC 2.6.1.-). Catalysed by branched-chain amino acid aminotransferase: Rfer_0506.
2-(4'-Methylthio)butylmalic acid <=> 3-(4'-Methylthio)butylmalic acid (R08628, EC 4.2.1.170). Catalysed by 3-isopropylmalate/(R)-2-methylmalate dehydratase large subunit: Rfer_1795.
2-(5'-Methylthio)pentylmalic acid <=> 3-(5'-Methylthio)pentylmalic acid (R08634, EC 4.2.1.170). Catalysed by 3-isopropylmalate/(R)-2-methylmalate dehydratase large subunit: Rfer_1795.
2-(6'-Methylthio)hexylmalic acid <=> 3-(6'-Methylthio)hexylmalic acid (R08641, EC 4.2.1.170). Catalysed by 3-isopropylmalate/(R)-2-methylmalate dehydratase large subunit: Rfer_1795.
2-(7'-Methylthio)heptylmalic acid <=> 3-(7'-Methylthio)heptylmalic acid (R08645, EC 4.2.1.170). Catalysed by 3-isopropylmalate/(R)-2-methylmalate dehydratase large subunit: Rfer_1795.

This pathway is 2-Oxocarboxylic acid metabolism - Rhodoferax ferrireducens.
KEGG pathway rfr01210
Class: Pathway map

2-Oxocarboxylic acids, also called 2-oxo acids and alpha-keto acids, are the most elementary set of metabolites that includes pyruvate (2-oxopropanoate), 2-oxobutanoate, oxaloacetate (2-oxosuccinate) and 2-oxoglutarate. This diagram illustrates the architecture of chain extension and modification reaction modules for 2-oxocarboxylic acids. The chain extension module RM001 is a tricarboxylic pathway where acetyl-CoA derived carbon is used to extend the chain length by one. The chain modification modules RM002 (including RM032) and RM033, together with a reductive amination step (RC00006 or RC00036), generate basic and branched-chain amino acids, respectively. The modification module RM030 is used in the biosynthesis of glucosinolates, a class of plant secondary metabolites, for conversion to oxime followed by addition of thio-glucose moiety. Furthermore, the chain extension from 2-oxoadipate to 2-oxosuberate is followed by coenzyme B biosynthesis in methonogenic archaea.

[Modules complete in this genome]
Valine/isoleucine biosynthesis, pyruvate => valine / 2-oxobutanoate => isoleucine (M00019)
Ornithine biosynthesis, glutamate => ornithine (M00028)
Citrate cycle, first carbon oxidation, oxaloacetate => 2-oxoglutarate (M00010)
Citrate cycle, second carbon oxidation, 2-oxoglutarate => oxaloacetate (M00011)
Leucine biosynthesis, 2-oxoisovalerate => 2-oxoisocaproate (M00432)
Pyruvate oxidation, pyruvate => acetyl-CoA (M00307)

[Related pathways]
Citrate cycle (TCA cycle); Arginine biosynthesis; Alanine, aspartate and glutamate metabolism; Glycine, serine and threonine metabolism; Cysteine and methionine metabolism; Valine, leucine and isoleucine biosynthesis; Lysine biosynthesis; Lysine degradation; Pyruvate metabolism; Propanoate metabolism; Methane metabolism
